One carbon pool by folate in Caulobacter vibrioides CB15
Subsystem of KBase model GCF_000006905.1, a genome-scale metabolic model of Caulobacter vibrioides CB15. It holds 7 reactions and 5 genes.
The model file names no subsystems; reactions are grouped by the subsystem or pathway that their identifiers have in BiGG, VMH, KEGG or MetaCyc, so a group may be only a fragment of its pathway.

reaction | equation | compartment | EC | gene rule | PMID
5-methyltetrahydrofolate:NADP+ oxidoreductase | NADP + 5-Methyltetrahydrofolate <-> NADPH + H+ + 5-10-Methylenetetrahydrofolate | cytosol | 1.5.1.20 | CC_2140 | -
5,10-methylenetetrahydrofolate:NADP+ oxidoreductase | NADP + 5-10-Methylenetetrahydrofolate <-> NADPH + 5-10-Methenyltetrahydrofolate | cytosol | 1.5.1.5 | CC_1217 | -
5,10-Methenyltetrahydrofolate 5-hydrolase(decyclizing) | H2O + 5-10-Methenyltetrahydrofolate <-> H+ + 10-Formyltetrahydrofolate | cytosol | 3.5.4.9 | CC_1217 | -
5-methyltetrahydrofolate:NAD+ oxidoreductase | NAD + 5-Methyltetrahydrofolate <-> NADH + H+ + 5-10-Methylenetetrahydrofolate | cytosol | 1.5.1.20 | CC_2140 | -
5-Formyltetrahydrofolate cyclo-ligase (ADP-forming) | ATP + 5-Formyltetrahydrofolate -> ADP + Phosphate + 5-10-Methenyltetrahydrofolate | cytosol | 6.3.3.2 | CC_3245 | -
5,6,7,8-Tetrahydrofolate:NADP+ oxidoreductase | NADP + Tetrahydrofolate <-> NADPH + H+ + Dihydrofolate | cytosol | 1.5.1.3 | CC_0417 or CC_2126 | -
Dihydrofolate:NADP+ oxidoreductase | NADP + Dihydrofolate <-> NADPH + H+ + Folate | cytosol | 1.5.1.3 | CC_0417 or CC_2126 | -